One subsystem of AGORA2 Bacteroides dorei CL03T12C01, a genome-scale metabolic model of Bacteroides dorei CL03T12C01, version 2.01: 15 reactions and 16 genes.

- D-Erythrose 4-phosphate + H2O + NAD+ <=> 4-Phospho-D-erythronate + 2 H+ + NADH in the cytosol. Erythrose 4-phosphate dehydrogenase (EC 1.2.1.72), encoded by ABI39_RS17975.
- 4-Phospho-D-erythronate + NAD+ <=> H+ + NADH + 2-Oxo-3-hydroxy-4-phosphobutanoate in the cytosol. Erythronate 4-phosphate (4per) dehydrogenase (EC 1.1.1.290), encoded by 997877.3.199_4.peg or 997877.3.2147_4.peg or 997877.3.2501_3.peg.
- L-glutamate + 2-Oxo-3-hydroxy-4-phosphobutanoate <=> 2-Oxoglutarate + O-Phospho-4-hydroxy-L-threonine in the cytosol. O-Phospho-4-hydroxy-L-threonine:2-oxoglutarate aminotransferase (EC 2.6.1.52), encoded by 997877.3.200.peg.
- H2O + O-Phospho-4-hydroxy-L-threonine => 4-Hydroxy-L-threonine + phosphate in the cytosol. 4-Hydroxy-L-threonine synthase (EC 4.2.3.1), encoded by thrC [WP_007836758.1] or ABI39_RS10440.
- 4-Hydroxy-L-threonine + H+ <=> 3-Aminopropane-1,2-diol + CO2 in the cytosol. 4-Hydroxy-L-threonine decarboxylase, encoded by WP_007842370.1.
- NAD+ + O-Phospho-4-hydroxy-L-threonine <=> 2-Amino-3-oxo-4-phosphonooxybutyrate + H+ + NADH in the cytosol. NAD-dependent threonine 4-phosphate dehydrogenase (EC 1.1.1.262), encoded by 997877.3.1028_6.peg.
- 2-Amino-3-oxo-4-phosphonooxybutyrate + H+ => 3-Amino-2-oxopropyl phosphate + CO2 in the cytosol. 4-hydroxythreonine-4-phosphate dehydrogenase (EC 1.1.1.262), encoded by ABI39_RS12955.
- 3-Amino-2-oxopropyl phosphate + 1-deoxy-D-xylulose 5-phosphate => 2 H2O + H+ + Pyridoxine 5-phosphate + phosphate in the cytosol. pyridoxine 5-phosphate synthase (EC 2.6.99.2), encoded by 997877.3.4436.peg.
- O2 + Pyridoxine 5-phosphate => Hydrogen peroxide + Pyridoxal 5-phosphate in the cytosol. Pyridoxine 5-Phosphate Oxidase (EC 1.4.3.5), encoded by 997877.3.711.peg.
- NAD+ + Pyridoxine 5-phosphate => H+ + NADH + Pyridoxal 5-phosphate in the cytosol. pyridoxine 5-phosphate oxidase (anaerboic (EC 1.4.3.5), no gene assigned.
- NAD+ + O-Phospho-4-hydroxy-L-threonine <=> 3-Amino-2-oxopropyl phosphate + CO2 + NADH in the cytosol. 4-(phosphonooxy)threonine:NAD oxidoreductase, encoded by ABI39_RS12955.
- ATP + Pyridoxamine => ADP + H+ + Pyridoxamine 5-phosphate in the cytosol. Pyridoxamine Kinase (EC 2.7.1.35), encoded by ABI39_RS07030.
- H2O + O2 + Pyridoxamine 5-phosphate => Hydrogen peroxide + Ammonium + Pyridoxal 5-phosphate in the cytosol. Pyridoxamine 5-Phosphate Oxidase (EC 1.4.3.5), encoded by ABI39_RS14470 or pdxH [WP_032933918.1].
- ATP + Pyridoxal => ADP + H+ + Pyridoxal 5-phosphate in the cytosol. Pyridoxal Kinase (EC 2.7.1.35), encoded by 997877.3.3410_11.peg.
- ATP + Pyridoxine => ADP + H+ + Pyridoxine 5-phosphate in the cytosol. Pyridoxine Kinase (EC 2.7.1.35), encoded by ABI39_RS07030.

Subsystem: Vitamin B6 metabolism